AGORA2 Escherichia coli H397, a genome-scale metabolic model of Escherichia coli H397: subsystems with one or two reactions

- (Hydroxymethylphenyl)succinyl-CoA + NAD+ <-> Benzoylsuccinyl-CoA + H+ + NADH in the cytosol. (3S)-3-Hydroxyacyl-CoA:NAD+ oxidoreductase, encoded by ESPG_RS23220 or ESPG_RS00980.
- 4-Methylmuconolactone <-> 3-Methylmuconolactone in the cytosol. 4-Carboxymethyl-4-methylbut-2-en-1,4-olide methylmutase, encoded by WP_001298348.1.
Subsystem: Toluene degradation

- 3-hydroxypropanoyl-CoA(4-) <-> H2O + acryloyl-CoA(4-) in the cytosol. 3-Hydroxypropionyl-CoA hydro-lyase, encoded by (WP_001059070.1 or ESPG_RS23220 or ESPG_RS00980) or (WP_001069461.1 or ESPG_RS20150).
Subsystem: Carbon fixation pathways in prokaryotes

- 2-Aminobut-2-enoate + H2O <-> 2-Oxobutanoate + Ammonium in the cytosol. 2-Aminobut-2-enoate aminohydrolase (spontaneous), encoded by ESPG_RS20475.
Subsystem: Glycine, serine and threonine metabolism

- Acyl coenzyme A + 1-Alkenylglycerophosphocholine <-> Choline plasmalogen + CoA + H+ in the cytosol. Acyl-CoA:1-O-alk-1-enyl-glycero-3-phosphocholine 2-O-acyltransferase, encoded by WP_001213847.1.
Subsystem: Ether lipid metabolism

- Biuret + H2O <-> Allophanate + Ammonium in the cytosol. biuret amidohydrolase, encoded by ESPG_RS05105 or WP_000114984.1.
- Biuret + H2O + H+ <-> CO2 + Ammonium + Urea in the cytosol. Biuret amidohydrolase, encoded by WP_000114984.1 or ESPG_RS05105.
Subsystem: Atrazine degradation

- Benzamide [extracellular space] <-> Benzamide [periplasm]. Benzamide diffusion extracellular to periplasm, no gene assigned.
Subsystem: Transport, extracellular

- (3S)-Citryl-CoA <-> Acetyl-CoA + H+ + Oxaloacetate in the cytosol. (3S)-citryl-CoA oxaloacetate-lyase (acetyl-CoA-forming), encoded by WP_000478684.1 or ESPG_RS13650.
Subsystem: C5-branched dibasic acid metabolism

- 2 Ferrocytochrome C + Hydrogen peroxide + 2 H+ -> 2 Ferricytochrome c + 2 H2O in the cytosol. Cytochrome c peroxidase (EC 1.11.1.5), encoded by WP_000784839.1.
- H2O + Diphosphate -> H+ + 2 phosphate in the cytosol. Inorganic Diphosphatase (EC 3.6.1.1), encoded by ESPG_RS10380 or WP_000055072.1.
Subsystem: Oxidative phosphorylation

- H2O + Isochorismate -> 2,3-Dihydro-2,3-dihydroxybenzoate + Pyruvate in the cytosol. isochorismatase (EC 3.3.2.1), encoded by ESPG_RS15990 or ESPG_RS01090.
- 2,3-Dihydro-2,3-dihydroxybenzoate + NAD+ <-> 2,3-Dihydroxybenzoate + H+ + NADH in the cytosol. 2,3-dihydro-2,3-dihydroxybenzoate dehydrogenase (EC 1.3.1.28), encoded by ESPG_RS15985.
Subsystem: Biosynthesis of siderophore group nonribosomal peptides

- 2,3-Dimethylmalate <-> Propionate + Pyruvate in the cytosol. 2,3-Dimethylmalate pyruvate-lyase, encoded by WP_000639996.1.
- Methylitaconate <-> 2,3-Dimethylmaleate in the cytosol. Methylitaconate delta2-delta3-isomerase, encoded by WP_000152384.1.
Subsystem: Nicotine degradation

- 2-Oxoglutarate + Gibberellin A9 + O2 <-> CO2 + Gibberellin A4 + Succinate in the cytosol. (Gibberellin-9),2-oxoglutarate:oxygen oxidoreductase (3beta-hydroxylating), encoded by WP_000004062.1.
- 2-Oxoglutarate + Gibberellin 20 + O2 -> CO2 + Gibberellin 1 + Succinate in the cytosol. (Gibberellin-20),2-oxoglutarate:oxygen oxidoreductase (3beta-hydroxylating), encoded by WP_000004062.1.
Subsystem: Diterpenoid biosynthesis

- H2O + Lactulose -> D-Fructose + D-Galactose in the cytosol. B-galactosidase (Lactulose), encoded by 656398.3.1580_12.peg.
Subsystem: Heparan sulfate degradation

- L-Glutamyl-tRNA(Glu) + H+ + NADPH -> L-Glutamate 1-semialdehyde + NADP+ + tRNA (Glu) in the cytosol. glutamyl-tRNA reductase (EC 1.2.1.70), encoded by WP_000173201.1 or ESPG_RS12850.
- ATP + L-glutamate + tRNA (Glu) -> AMP + L-Glutamyl-tRNA(Glu) + Diphosphate in the cytosol. Glutamyl-tRNA synthetase (EC 6.1.1.17), encoded by ESPG_RS23705.
Subsystem: tRNA Charging

- gibberellin A1(1-) + H2O -> GA2 + D-Galactose in the cytosol. Beta-Galactosidase (EC 3.2.1.23), encoded by WP_000177872.1 or ESPG_RS16990.
Subsystem: Glycosphingolipid metabolism

- 5(S)-HPETE(1-) + 2 Reduced glutathione -> 5(S)-HETE + Oxidized glutathione + H2O in the cytosol. Glutathione Peroxidase (EC 1.11.1.9), encoded by ESPG_RS19505 or WP_001154198.1.
Subsystem: Arachidonic acid metabolism

- 3a,7a-Dihydroxy-5b-24-oxocholestanoyl-CoA + CoA -> chenodeoxycholoyl coenzyme a + Propanoyl-CoA in the cytosol. Propanoyl Coenzyme A C-Acyltransferase cytosolic, encoded by ESPG_RS17000 or WP_001350624.1.
- NAD+ + 5beta-cholestane-3alpha,7alpha,26-triol <-> H+ + NADH + 3alpha,7alpha-dihydroxy-5beta-cholestan-26-al in the cytosol. Alcohol Dehydrogenase Bile Acid Biosynthesis, encoded by WP_000234743.1 or ESPG_RS10585 or WP_001058819.1 or WP_000135343.1 or ESPG_RS18560 or ESPG_RS03560 or ESPG_RS02140 or ESPG_RS17060 or WP_000645197.1 or WP_000061766.1 or ESPG_RS12705 or WP_001362788.1 or WP_000737377.1 or ESPG_RS15615.
Subsystem: Bile acid synthesis

- Protein serine <-> [Protein]-D-serine in the cytosol. [Protein]-L-serine epimerase, encoded by WP_000201829.1 or ESPG_RS02635.
- ATP + Protein histidine -> ADP + H+ + Protein N-pros-phosphohistidine in the cytosol. ATP:protein-L-histidine N(pi)-phosphotransferase, encoded by ESPG_RS23005 or ESPG_RS05885 or ESPG_RS09740 or WP_000095707.1.
Subsystem: Histone phosphorylation

- cis-2-Methyl-5-isopropylhexa-2,5-dienal + H2O + NAD+ <-> cis-2-Methyl-5-isopropylhexa-2,5-dienoic acid + 2 H+ + NADH in the cytosol. cis-2-Methyl-5-isopropylhexa-2,5-dienal dehydrogenase, encoded by WP_000799949.1 or ESPG_RS04355 or WP_001289178.1.
- H2O + NAD+ + trans-2-Methyl-5-isopropylhexa-2,5-dienal <-> 2 H+ + NADH + trans-2-Methyl-5-isopropylhexa-2,5-dienoic acid in the cytosol. trans-2-Methyl-5-isopropylhexa-2,5-dienal dehydrogenase, encoded by ESPG_RS04355 or WP_001289178.1 or WP_000799949.1.
Subsystem: Limonene and pinene degradation

- 2-Methylnaphthalene + Fumarate -> Naphthyl-2-methyl-succinic acid in the cytosol. Spore photoproduct lyase (EC 4.1.99.-), encoded by WP_001076989.1.
- Naphthyl-2-methyl-succinic acid + Succinyl-CoA <-> Naphthyl-2-methyl-succinyl-CoA + Succinate in the cytosol. Acetyl-CoA:acetoacetyl-CoA transferase, alpha subunit (EC 2.8.3.8) (EC 2.8.3.-), encoded by (ESPG_RS19420 or ESPG_RS09045 or ESPG_RS22655) and (ESPG_RS19420 or ESPG_RS22660 or ESPG_RS09045).
Subsystem: Naphthalene degradation

- Ornithine <-> D-ornithinium(1+) in the cytosol. Ornithine racemase, encoded by ESPG_RS23220 or ESPG_RS00980.
Subsystem: D-Arginine and D-ornithine metabolism

- (Z)-Phenylacetaldehyde oxime <-> Benzyl cyanide + H2O in the cytosol. (Z)-phenylacetaldehyde-oxime hydro-lyase, encoded by WP_000197868.1 or ESPG_RS09060 or ESPG_RS12970.
Subsystem: Cyanoamino acid metabolism

- H2O + pantetheine -> cysteaminium + (R)-Pantothenate in the cytosol. (R)-Pantetheine Amidohydrolase (EC 3.5.1.92), encoded by ESPG_RS19655 or WP_000368521.1.
- N-[(R)-pantothenoyl]-L-cysteinate + ATP <-> N-((R)-4-Phosphopantothenoyl)-L-cysteine + ADP + H+ in the cytosol. ATP:Pantothenate 4-Phosphotransferase (EC 2.7.1.33), encoded by ESPG_RS00425.
Subsystem: CoA catabolism

- ATP + Lipoate <-> lipoyl-AMP(1-) + Diphosphate in the cytosol. RE1944 (EC 2.3.1.65), encoded by ESPG_RS11345 or ESPG_RS11340.
Subsystem: Lipoate metabolism

- 1,2-Dehydroreticulinium + NADPH <-> NADP+ + (R)-Reticuline in the cytosol. (R)-reticuline:NADP+ oxidoreductase, encoded by ESPG_RS03955.
- S-Adenosyl-L-methionine + Phospholipid olefinic fatty acid <-> S-Adenosyl-L-homocysteine + H+ + Phospholipid methylene fatty acid in the cytosol. S-Adenosyl-L-methionine:unsaturated-phospholipid methyltransferase, encoded by ESPG_RS01035.
Subsystem: Isoquinoline alkaloid biosynthesis

- H2O + Sedoheptulose 1,7-bisphosphate -> phosphate + Sedoheptulose 7-phosphate in the cytosol. Sedoheptulose 1,7-bisphosphate 1-phosphohydrolase, encoded by ESPG_RS21380.
Subsystem: Carbon fixation in photosynthetic organisms